Aminoacyl-tRNA biosynthesis - Helicobacter pylori HUP-B14
KEGG pathway hcn00970
Organism: Helicobacter pylori HUP-B14 (Prokaryotes > Bacteria > Campylobacterota > Helicobacter)
Derived from the reference map by orthology, which does not show that the pathway is active here.
Class: Genetic Information Processing > Translation

## Reactions
  L-Tyrosine => L-Tyrosyl-tRNA(Tyr). ATP + L-Tyrosine + tRNA(Tyr) <=> AMP + Diphosphate + L-Tyrosyl-tRNA(Tyr) (R02918, EC 6.1.1.1). Catalysed by tyrosyl-tRNA synthetase: HPB14_02795.
  L-Alanine => L-Alanyl-tRNA. ATP + L-Alanine + tRNA(Ala) <=> AMP + Diphosphate + L-Alanyl-tRNA (R03038, EC 6.1.1.7). Catalysed by alanyl-tRNA synthetase: alaS (HPB14_05890).
  L-Arginine => L-Arginyl-tRNA(Arg). ATP + L-Arginine + tRNA(Arg) <=> AMP + Diphosphate + L-Arginyl-tRNA(Arg) (R03646, EC 6.1.1.19). Catalysed by arginyl-tRNA synthetase: argS (HPB14_01560).
  L-Asparaginyl-tRNA(Asn) => L-Aspartyl-tRNA(Asn). L-Asparaginyl-tRNA(Asn) + L-Glutamate + Orthophosphate + ADP <=> L-Aspartyl-tRNA(Asn) + L-Glutamine + ATP + H2O (R04212, EC 6.3.5.6). Catalysed by aspartyl-tRNA(Asn)/glutamyl-tRNA(Gln) amidotransferase subunit A: gatA (HPB14_02510); aspartyl-tRNA(Asn)/glutamyl-tRNA(Gln) amidotransferase subunit B: gatB (HPB14_03380); aspartyl-tRNA(Asn)/glutamyl-tRNA(Gln) amidotransferase subunit C: gatC (HPB14_04740).
  L-Cysteine => L-Cysteinyl-tRNA(Cys). ATP + L-Cysteine + tRNA(Cys) <=> AMP + Diphosphate + L-Cysteinyl-tRNA(Cys) (R03650, EC 6.1.1.16). Catalysed by cysteinyl-tRNA synthetase: cysS (HPB14_04305).
  L-Glutamate => L-Glutamyl-tRNA(Gln). ATP + L-Glutamate + tRNA(Gln) <=> AMP + Diphosphate + L-Glutamyl-tRNA(Gln) (R03651, EC 6.1.1.24). Catalysed by nondiscriminating glutamyl-tRNA synthetase: HPB14_03455.
  Glutaminyl-tRNA => L-Glutamyl-tRNA(Gln). Glutaminyl-tRNA + L-Glutamate + Orthophosphate + ADP <=> L-Glutamyl-tRNA(Gln) + L-Glutamine + ATP + H2O (R03905, EC 6.3.5.7). Catalysed by aspartyl-tRNA(Asn)/glutamyl-tRNA(Gln) amidotransferase subunit A: gatA; aspartyl-tRNA(Asn)/glutamyl-tRNA(Gln) amidotransferase subunit B: gatB; aspartyl-tRNA(Asn)/glutamyl-tRNA(Gln) amidotransferase subunit C: gatC.
  Glycine => Glycyl-tRNA(Gly). ATP + Glycine + tRNA(Gly) <=> AMP + Diphosphate + Glycyl-tRNA(Gly) (R03654, EC 6.1.1.14). Catalysed by glycyl-tRNA synthetase alpha chain: glyQ (HPB14_04675); glycyl-tRNA synthetase beta chain: glyS (HPB14_04725).
  L-Histidine => L-Histidyl-tRNA(His). ATP + L-Histidine + tRNA(His) <=> AMP + Diphosphate + L-Histidyl-tRNA(His) (R03655, EC 6.1.1.21). Catalysed by histidyl-tRNA synthetase: hisS (HPB14_05635).
  L-Isoleucine => L-Isoleucyl-tRNA(Ile). ATP + L-Isoleucine + tRNA(Ile) <=> AMP + Diphosphate + L-Isoleucyl-tRNA(Ile) (R03656, EC 6.1.1.5). Catalysed by isoleucyl-tRNA synthetase: ileS (HPB14_06805).
  L-Leucine => L-Leucyl-tRNA. ATP + L-Leucine + tRNA(Leu) <=> AMP + Diphosphate + L-Leucyl-tRNA (R03657, EC 6.1.1.4). Catalysed by leucyl-tRNA synthetase: leuS (HPB14_07535).
  L-Lysine => L-Lysyl-tRNA. ATP + L-Lysine + tRNA(Lys) <=> AMP + Diphosphate + L-Lysyl-tRNA (R03658, EC 6.1.1.6). Catalysed by lysyl-tRNA synthetase, class II: lysS (HPB14_00880).
  L-Methionine => L-Methionyl-tRNA. ATP + L-Methionine + tRNA(Met) <=> AMP + Diphosphate + L-Methionyl-tRNA (R03659, EC 6.1.1.10). Catalysed by methionyl-tRNA synthetase: HPB14_04825.
  L-Methionyl-tRNA + 10-Formyltetrahydrofolate <=> Tetrahydrofolate + N-Formylmethionyl-tRNA (R03940, EC 2.1.2.9). Catalysed by methionyl-tRNA formyltransferase: fmt (HPB14_05380).
  L-Phenylalanine => L-Phenylalanyl-tRNA(Phe). ATP + L-Phenylalanine + tRNA(Phe) <=> AMP + Diphosphate + L-Phenylalanyl-tRNA(Phe) (R03660, EC 6.1.1.20). Catalysed by phenylalanyl-tRNA synthetase alpha chain: pheS (HPB14_04890); phenylalanyl-tRNA synthetase beta chain: pheT (HPB14_04895).
  L-Proline => L-Prolyl-tRNA(Pro). ATP + L-Proline + tRNA(Pro) <=> AMP + Diphosphate + L-Prolyl-tRNA(Pro) (R03661, EC 6.1.1.15). Catalysed by prolyl-tRNA synthetase: HPB14_01175.
  L-Serine => L-Seryl-tRNA(Ser). ATP + L-Serine + tRNA(Ser) <=> AMP + Diphosphate + L-Seryl-tRNA(Ser) (R03662, EC 6.1.1.11). Catalysed by seryl-tRNA synthetase: HPB14_07120.
  L-Threonine => L-Threonyl-tRNA(Thr). ATP + L-Threonine + tRNA(Thr) <=> AMP + Diphosphate + L-Threonyl-tRNA(Thr) (R03663, EC 6.1.1.3). Catalysed by threonyl-tRNA synthetase: thrS (HPB14_00595).
  L-Tryptophan => L-Tryptophanyl-tRNA(Trp). ATP + L-Tryptophan + tRNA(Trp) <=> AMP + Diphosphate + L-Tryptophanyl-tRNA(Trp) (R03664, EC 6.1.1.2). Catalysed by tryptophanyl-tRNA synthetase: HPB14_05960.
  L-Valine => L-Valyl-tRNA(Val). ATP + L-Valine + tRNA(Val) <=> AMP + Diphosphate + L-Valyl-tRNA(Val) (R03665, EC 6.1.1.9). Catalysed by valyl-tRNA synthetase: valS (HPB14_05450).
  L-Aspartate => L-Aspartyl-tRNA(Asp). tRNA(Asp) + L-Aspartate + ATP <=> L-Aspartyl-tRNA(Asp) + Diphosphate + AMP (R05577, EC 6.1.1.12). Catalysed by aspartyl-tRNA synthetase: aspS (HPB14_03590).
  L-Glutamate => L-Glutamyl-tRNA(Glu). tRNA(Glu) + L-Glutamate + ATP <=> L-Glutamyl-tRNA(Glu) + Diphosphate + AMP (R05578, EC 6.1.1.17, 6.1.1.24). Catalysed by glutamyl-tRNA synthetase: gltX (HPB14_02210); nondiscriminating glutamyl-tRNA synthetase: HPB14_03455.
  L-Serine => L-Seryl-tRNA(Sec). ATP + L-Serine + tRNA(Sec) <=> AMP + Diphosphate + L-Seryl-tRNA(Sec) (R08218, EC 6.1.1.11). Catalysed by seryl-tRNA synthetase: HPB14_07120.
  L-Seryl-tRNA(Sec) => L-Selenocysteinyl-tRNA(Sec). L-Seryl-tRNA(Sec) + Selenophosphoric acid <=> L-Selenocysteinyl-tRNA(Sec) + Orthophosphate (R08219, EC 2.9.1.1). Catalysed by L-seryl-tRNA(Ser) seleniumtransferase: HPB14_07290.

## Other genes on the map
  HPB14_t07783: tRNA-Ala [K14218]
  HPB14_t07819: tRNA-Ala [K14218]
  HPB14_t07785: tRNA-Arg [K14219]
  HPB14_t07791: tRNA-Arg [K14219]
  HPB14_t07807: tRNA-Arg [K14219]
  HPB14_t07809: tRNA-Arg [K14219]
  HPB14_t07781: tRNA-Asn [K14220]
  HPB14_t07769: tRNA-Asp [K14221]
  HPB14_t07803: tRNA-Cys [K14222]
  HPB14_t07797: tRNA-Gln [K14223]
  HPB14_t07767: tRNA-Glu [K14224]
  HPB14_t07773: tRNA-Glu [K14224]
  HPB14_t07799: tRNA-Gly [K14225]
  HPB14_t07827: tRNA-Gly [K14225]
  HPB14_t07811: tRNA-His [K14226]
  HPB14_t07817: tRNA-Ile [K14227]
  HPB14_t07801: tRNA-Leu [K14228]
  HPB14_t07815: tRNA-Leu [K14228]
  HPB14_t07833: tRNA-Leu [K14228]
  HPB14_t07835: tRNA-Leu [K14228]
  HPB14_t07775: tRNA-Lys [K14229]
  HPB14_t07793: tRNA-Met [K14230]
  HPB14_t07795: tRNA-Met [K14230]
  HPB14_t07821: tRNA-Met [K14230]
  HPB14_t07837: tRNA-Phe [K14231]
  HPB14_t07789: tRNA-Pro [K14232]
  HPB14_t07813: tRNA-Pro [K14232]
  HPB14_t07779: tRNA-Ser [K14233]
  HPB14_t07787: tRNA-Ser [K14233]
  HPB14_t07805: tRNA-Ser [K14233]
  HPB14_t07825: tRNA-Thr [K14234]
  HPB14_t07831: tRNA-Thr [K14234]
  HPB14_t07823: tRNA-Trp [K14235]
  HPB14_t07829: tRNA-Tyr [K14236]
  HPB14_t07771: tRNA-Val [K14237]
  HPB14_t07777: tRNA-Val [K14237]

## Compounds on the reference map, across all species
L-Glutamate; Glycine; L-Alanine; L-Lysine; L-Aspartate; L-Arginine; L-Glutamine; L-Serine; L-Methionine; L-Tryptophan; L-Phenylalanine; L-Tyrosine; L-Cysteine; Tetrahydrofolate; L-Leucine; L-Histidine; L-Proline; L-Asparagine; L-Valine; L-Threonine; 10-Formyltetrahydrofolate; L-Isoleucine; L-Alanyl-tRNA; O-Phospho-L-serine; L-Lysyl-tRNA; L-Leucyl-tRNA; L-Arginyl-tRNA(Arg); Glutaminyl-tRNA; Glycyl-tRNA(Gly); L-Methionyl-tRNA; L-Seryl-tRNA(Ser); L-Valyl-tRNA(Val); L-Prolyl-tRNA(Pro); L-Tyrosyl-tRNA(Tyr); L-Aspartyl-tRNA(Asp); L-Glutamyl-tRNA(Glu); L-Histidyl-tRNA(His); L-Threonyl-tRNA(Thr); L-Cysteinyl-tRNA(Cys); L-Isoleucyl-tRNA(Ile); N-Formylmethionyl-tRNA; L-Asparaginyl-tRNA(Asn); L-Phenylalanyl-tRNA(Phe); L-Tryptophanyl-tRNA(Trp); L-Glutamyl-tRNA(Gln); L-Aspartyl-tRNA(Asn); L-Seryl-tRNA(Sec); L-Selenocysteinyl-tRNA(Sec); L-Pyrrolysine; O-Phosphoseryl-tRNA(Sec); O-Phosphoseryl-tRNA(Cys); L-Pyrrolysyl-tRNA(Pyl)
